One subsystem of GCA_000026225.1 (dienerlab/2026_strain_course), a genome-scale metabolic model of an organism or community that the file does not name: 9 reactions and 7 genes.

1. lactoyl-CoA:propanoate CoA-transferase, EC 2.8.3.1, 2.8.3.8
   Propionate + Lactoyl-CoA ⇌ H+ + L-Lactate + Propionyl-CoA  (cytosol)
   Genes: ((CU928158_2_1540 or CU928158_2_872) and (CU928158_2_1541 or CU928158_2_4030 or CU928158_2_873)) or CU928158_2_2974
   KEGG R01449; MetaNetX MNXR106999

2. Acetyl-CoA:propanoate CoA-transferase, EC 2.8.3.1, 2.8.3.8
   Acetyl-CoA + Propionate ⇌ Acetate + Propionyl-CoA  (cytosol)
   Genes: ((CU928158_2_1540 or CU928158_2_872) and (CU928158_2_1541 or CU928158_2_4030 or CU928158_2_873)) or CU928158_2_2974
   KEGG R00928; MetaNetX MNXR106755

3. Butanoyl-CoA:acetate CoA-transferase, EC 2.8.3.1, 2.8.3.8
   Acetate + Butyryl-CoA ⇌ Acetyl-CoA + Butyrate  (cytosol)
   Genes: (CU928158_2_1540 or CU928158_2_872) and (CU928158_2_1541 or CU928158_2_4030 or CU928158_2_873)
   KEGG R01179; MetaNetX MNXR106854

4. Acetoacetyl-CoA:acetate CoA-transferase, EC 2.8.3.1, 2.8.3.8
   Acetate + Acetoacetyl-CoA ⇌ Acetyl-CoA + Acetoacetate  (cytosol)
   Genes: (CU928158_2_4030 or CU928158_2_873) and CU928158_2_872
   KEGG R01359; MetaNetX MNXR95193

5. rxn03798, EC 2.8.3.1, 2.8.3.8
   Acetate + Lactoyl-CoA ⇌ H+ + L-Lactate + Acetyl-CoA  (cytosol)
   Genes: ((CU928158_2_1540 or CU928158_2_872) and (CU928158_2_1541 or CU928158_2_4030 or CU928158_2_873)) or CU928158_2_2974
   KEGG R05508; MetaNetX MNXR109644

6. 3-hydroxy-5-oxohexanoyl-CoA:acetate CoA-transferase, EC 2.8.3.1, 2.8.3.8
   H+ + Acetyl-CoA + 3-Hydroxy-5-oxohexanoate ⇌ Acetate + 3-Hydroxy-5-oxohexanoyl-CoA  (cytosol)
   Genes: (CU928158_2_1540 or CU928158_2_872) and (CU928158_2_1541 or CU928158_2_4030 or CU928158_2_873)
   KEGG R07832; MetaNetX MNXR111417

7. Acyl-CoA:acetate CoA-transferase, EC 2.8.3.1, 2.8.3.8
   Acetate + Acyl-CoA → H+ + Acetyl-CoA + Alkanate  (cytosol)
   Genes: (CU928158_2_1540 or CU928158_2_872) and (CU928158_2_1541 or CU928158_2_4030 or CU928158_2_873)
   KEGG R00393; MetaNetX MNXR106511

8. Acetyl-CoA:hexanoate-CoA transferase, EC 2.8.3.1, 2.8.3.8
   Acetyl-CoA + Hexanoate ⇌ Acetate + Hexanoyl-CoA  (cytosol)
   Genes: (CU928158_2_1540 or CU928158_2_872) and (CU928158_2_1541 or CU928158_2_4030 or CU928158_2_873)

9. succinate-semialdehyde:NADP+ oxidoreductase (CoA-acylating), EC 1.2.1.76
   H+ + NADPH + Succinyl-CoA ⇌ NADP + CoA + 4-Oxobutanoate  (cytosol)
   Genes: CU928158_2_1884

Subsystem: succinate fermentation to butanoate